One subsystem of Path2Models BMID000000140891, a genome-scale metabolic model of Akkermansia muciniphila (strain ATCC BAA-835): 8 reactions and 10 genes.
The model assigns no subsystems; reactions are grouped by the KEGG pathway of their KEGG reaction, so a group may be only a fragment of its pathway. Arrows are two-way because the pipeline did not curate directions.

- CoA + propanoyl phosphate <=> propionyl-CoA(4-) + phosphate in the intracellular. propanoyl-CoA:phosphate propanoyltransferase (EC 2.3.1.8, 2.3.1.n10), encoded by Amuc_1428. KEGG R00921.
- H(+) + (S)-methylmalonyl-CoA(5-) + ADP + phosphate <=> ATP + bicarbonate + propionyl-CoA(4-) in the intracellular. Propanoyl-CoA:carbon-dioxide ligase (ADP-forming) (EC 6.4.1.3), encoded by Amuc_0201. KEGG R01859.
- formate + propionyl-CoA(4-) <=> CoA + 2-oxobutanoate in the intracellular. propanoyl-CoA:formate C-propanoyltransferase (EC 2.3.1.54), encoded by Amuc_1543. KEGG R06987.
- H(+) + NADH(2-) + propanal <=> propan-1-ol + NAD(+) in the intracellular. Propane-1,3-diol:NAD+ 1-oxidoreductase (EC 1.1.1.1, 1.1.1.202), encoded by MetaCyc_GHZ7_1225_MONOMER or MetaCyc_GHZ7_2177_MONOMER. KEGG R02377.
- ADP + phosphate + succinyl-CoA(5-) <=> CoA + succinate(2-) + ATP in the intracellular. Succinate:CoA ligase (ADP-forming) (EC 6.2.1.4, 6.2.1.5), encoded by Amuc_1712 or Amuc_1713. KEGG R00405.
- H(+) + CoA + succinate(2-) + GTP <=> GDP(2-) + phosphate + succinyl-CoA(5-) in the intracellular. Succinate:CoA ligase (GDP-forming) (EC 6.2.1.4), encoded by Amuc_1712 or Amuc_1713. KEGG R00432.
- succinyl-CoA(5-) <=> (R)-methylmalonyl-CoA(5-) in the intracellular. (R)-Methylmalonyl-CoA CoA-carbonylmutase (EC 5.4.99.2), encoded by Amuc_1983 or Amuc_1984. KEGG R00833.
- (R)-methylmalonyl-CoA(5-) <=> (S)-methylmalonyl-CoA(5-) in the intracellular. Methylmalonyl-CoA epimerase (EC 5.1.99.1), encoded by Amuc_0200. KEGG R02765.

Genes: Amuc_1712, Amuc_1713, Amuc_1983, Amuc_1984, Amuc_0200, Amuc_0201, Amuc_1428, Amuc_1543, MetaCyc_GHZ7_1225_MONOMER, MetaCyc_GHZ7_2177_MONOMER

Subsystem: Propanoate metabolism